1211813.139 (emmamglass/ProbioticsAndWomensHealth): Vitamin B6 metabolism
Organism: Alistipes ihumii AP11
10 reactions and 9 genes.
The model file names no subsystems; reactions are grouped by the subsystem or pathway that their identifiers have in BiGG, VMH, KEGG or MetaCyc, so a group may be only a fragment of its pathway.
Gene identifiers with a prefix, such as ald:GFH31_06290, appear to be sequence matches in KEGG and can belong to other species.

- 4-(Phosphonooxy)-threonine + NAD <-> 2-Amino-3-oxo-4-phosphonooxybutyrate + NADH + H+ in the cytosol. NAD-dependent threonine 4-phosphate dehydrogenase (EC 1.1.1.262), encoded by ald:GFH31_06290 or rhj:HZY79_12550.
- H+ + 2-Amino-3-oxo-4-phosphonooxybutyrate -> CO2 + 3-Amino-2-oxopropyl phosphate in the cytosol. rxn05116, encoded by ald:GFH31_06290 or rhj:HZY79_12550.
- 3-Amino-2-oxopropyl phosphate + 1-deoxy-D-xylulose5-phosphate -> Pyridoxine phosphate + 2 H2O + Phosphate + H+ in the cytosol. pyridoxine 5'-phosphate synthase (EC 2.6.99.2), encoded by ald:GFH31_00670 or tav:G4V39_10210.
- O2 + Pyridoxine phosphate -> Pyridoxal phosphate + H2O2 in the cytosol. 1.4.3.5 (Plastidal), encoded by elim:B2M23_17340.
- 4-Phosphoerythronate + NAD <-> 2-Oxo-3-hydroxy-4-phosphobutanoate + NADH + H+ in the cytosol. 4-phospho-D-erythronate:NAD+ 2-oxidoreductase (EC 1.1.1.290), encoded by ald:GFH31_04015.
- 4-(Phosphonooxy)-threonine + 2-Oxoglutarate <-> L-Glutamate + 2-Oxo-3-hydroxy-4-phosphobutanoate in the cytosol. O-Phospho-4-hydroxy-L-threonine:2-oxoglutarate aminotransferase (EC 2.6.1.52), encoded by ald:GFH31_02220.
- H2O + 4-(Phosphonooxy)-threonine -> 4-Hydroxy-L-threonine + Phosphate in the cytosol. O-Phospho-4-hydroxy-L-threonine phospho-lyase (adding water) (EC 4.2.3.1), encoded by ald:GFH31_01400 or cai:Caci_2716.
- Pyridoxamine phosphate + H2O + O2 -> NH3 + Pyridoxal phosphate + H2O2 in the cytosol. 1.4.3.5 (Plastidal), encoded by elim:B2M23_17340.
- Pyridoxol + O2 -> Pyridoxal + H2O2 in the cytosol. Pyridoxine:oxygen oxidoreductase (deaminating) (EC 1.1.3.12, 1.4.3.5), encoded by elim:B2M23_17340.
- PM + H2O + O2 -> NH3 + H2O2 + Pyridoxal in the cytosol. Pyridoxamine:oxygen oxidoreductase (deaminating) (EC 1.4.3.5), encoded by elim:B2M23_17340.

Genes: ald:GFH31_00670, tav:G4V39_10210, ald:GFH31_06290, rhj:HZY79_12550, ald:GFH31_04015, ald:GFH31_02220, ald:GFH31_01400, cai:Caci_2716, elim:B2M23_17340